# Ubiquinone and other terpenoid-quinone biosynthesis - Mycolicibacterium smegmatis INHR1
KEGG pathway msn00130
Organism: Mycolicibacterium smegmatis INHR1 (Prokaryotes > Bacteria > Actinomycetota > Mycolicibacterium)
Projected from a reference pathway through KEGG orthologs, so not all of it need apply to this organism.
Class: Metabolism > Metabolism of cofactors and vitamins

Menaquinone biosynthesis, chorismate (+ polyprenyl-PP) => menaquinol (module M00116, partly present)
(1) Chorismate <=> Isochorismate (R01717, EC 5.4.4.2). Catalysed by isochorismate synthase: LI99_09610.
(2) Isochorismate => 2-Succinyl-5-enolpyruvyl-6-hydroxy-3-cyclohexene-1-carboxylate. Isochorismate + 2-Oxoglutarate <=> 2-Succinyl-5-enolpyruvyl-6-hydroxy-3-cyclohexene-1-carboxylate + CO2 (R08165, EC 2.2.1.9). Catalysed by 2-succinyl-5-enolpyruvyl-6-hydroxy-3-cyclohexene-1-carboxylate synthase: LI99_05515.
(3) 2-Succinyl-5-enolpyruvyl-6-hydroxy-3-cyclohexene-1-carboxylate => (1R,6R)-6-Hydroxy-2-succinylcyclohexa-2,4-diene-1-carboxylate. Reaction R08166. No gene is listed for this step.
(4) (1R,6R)-6-Hydroxy-2-succinylcyclohexa-2,4-diene-1-carboxylate => 2-Succinylbenzoate. 2-Succinylbenzoate + H2O <=> (1R,6R)-6-Hydroxy-2-succinylcyclohexa-2,4-diene-1-carboxylate (R04031, EC 4.2.1.113). Catalysed by o-succinylbenzoate synthase: LI99_05485, LI99_17325.
(5) 2-Succinylbenzoate => 2-Succinylbenzoyl-CoA. ATP + 2-Succinylbenzoate + CoA <=> AMP + Diphosphate + 2-Succinylbenzoyl-CoA (R04030, EC 6.2.1.26). Catalysed by o-succinylbenzoate---CoA ligase: LI99_05275.
(6) 2-Succinylbenzoyl-CoA <=> 1,4-Dihydroxy-2-naphthoyl-CoA. 2-Succinylbenzoyl-CoA <=> 1,4-Dihydroxy-2-naphthoyl-CoA + H2O (R07263, EC 4.1.3.36). Catalysed by naphthoate synthase: LI99_05340, LI99_20410.
(7) 1,4-Dihydroxy-2-naphthoyl-CoA => 1,4-Dihydroxy-2-naphthoate. 1,4-Dihydroxy-2-naphthoyl-CoA + H2O <=> 1,4-Dihydroxy-2-naphthoate + CoA (R07262, EC 3.1.2.28). Catalysed by 1,4-dihydroxy-2-naphthoyl-CoA hydrolase: LI99_18045.
(8) 1,4-Dihydroxy-2-naphthoate + all-trans-Polyprenyl diphosphate => Demethylmenaquinol. all-trans-Polyprenyl diphosphate + 1,4-Dihydroxy-2-naphthoate <=> Demethylmenaquinol + Diphosphate + CO2 (R10757, EC 2.5.1.74). Catalysed by 1,4-dihydroxy-2-naphthoate polyprenyltransferase: LI99_04895.
(9) Demethylmenaquinol => Menaquinol. Demethylmenaquinol + S-Adenosyl-L-methionine <=> Menaquinol + S-Adenosyl-L-homocysteine (R09736, EC 2.1.1.163). Catalysed by demethylmenaquinone methyltransferase / 2-methoxy-6-polyprenyl-1,4-benzoquinol methylase: LI99_05545.

Further reactions
  2-Methoxy-6-all-trans-polyprenyl-1,4-benzoquinol => 5-Methoxy-2-methyl-3-(all-trans-polyprenyl)benzene-1,4-diol. S-Adenosyl-L-methionine + 2-Methoxy-6-all-trans-polyprenyl-1,4-benzoquinol <=> S-Adenosyl-L-homocysteine + 5-Methoxy-2-methyl-3-(all-trans-polyprenyl)benzene-1,4-diol (R09737, EC 2.1.1.201). Catalysed by demethylmenaquinone methyltransferase / 2-methoxy-6-polyprenyl-1,4-benzoquinol methylase: LI99_05545.
  Phylloquinone => Phylloquinol. Phylloquinone + NADH + H+ <=> Phylloquinol + NAD+ (R03816, EC 1.6.5.2). Catalysed by NAD(P)H dehydrogenase (quinone): LI99_01425, LI99_27520; NAD(P)H dehydrogenase (quinone): LI99_11810, LI99_20715.
  Menaquinone => Menaquinol. Menaquinone + H+ + NADH <=> Menaquinol + NAD+ (R02964, EC 1.6.5.2). Catalysed by NAD(P)H dehydrogenase (quinone): LI99_01425, LI99_27520; NAD(P)H dehydrogenase (quinone): LI99_11810, LI99_20715.
  2-Polyprenyl-6-methoxy-1,4-benzoquinone + S-Adenosyl-L-methionine <=> 2-Polyprenyl-3-methyl-6-methoxy-1,4-benzoquinone + S-Adenosyl-L-homocysteine (R08774). Catalysed by demethylmenaquinone methyltransferase / 2-methoxy-6-polyprenyl-1,4-benzoquinol methylase: LI99_05545.
